One subsystem of tarmodel_spmobe4 (hongzhonglu/AlphaGEM), a genome-scale metabolic model of an organism or community that the file does not name: 14 reactions and 10 genes.

reaction | equation | compartment | EC | gene rule | PMID
thiamin diphosphatase | 2 H2O + TDP -> H+ + 2 phosphate + thiamine | extracellular space | 3.1.3.2 | O60172 or Q01682 or P08091 | -
thiamin phosphatase | H2O + TMP -> phosphate + thiamine | extracellular space | 3.1.3.2 | O60172 or Q01682 or P08091 | -
4-amino-5-hydroxymethyl-2-methylpyrimidine synthetase | 5'-phosphoribosyl-5-aminoimidazole -> 4-amino-5-hydroxymethyl-2-methylpyrimidine + glycolaldehyde + H+ + phosphate | cytosol | - | P36597 | -
hydroxymethylpyrimidine kinase (ATP) | 4-amino-5-hydroxymethyl-2-methylpyrimidine + ATP -> 4-amino-2-methyl-5-phosphomethylpyrimidine + ADP + H+ | cytosol | 2.7.1.49, 2.7.4.7 | O94265 or Q9USL6 | -
phosphomethylpyrimidine kinase | 4-amino-2-methyl-5-phosphomethylpyrimidine + ATP -> 4-amino-2-methyl-5-diphosphomethylpyrimidine + ADP | cytosol | 2.7.1.49, 2.7.4.7 | O94265 or Q9USL6 | 10383756
thiamine-phosphate diphosphorylase | 4-amino-2-methyl-5-diphosphomethylpyrimidine + 4-methyl-5-(2-phosphonooxyethyl)thiazole + H+ -> diphosphate + TMP | cytosol | 2.5.1.3, 2.7.1.50 | P40386 | -
thiamin phosphatase | H2O + TMP -> phosphate + thiamine | cytosol | - | Q01682 or P08091 | -
thiaminase | H2O + thiamine -> 4-amino-5-hydroxymethyl-2-methylpyrimidine + 5-(2-hydroxyethyl)-4-methylthiazole + H+ | cytosol | - | - | -
hydroxyethylthiazole kinase | 5-(2-hydroxyethyl)-4-methylthiazole + ATP -> 4-methyl-5-(2-phosphonooxyethyl)thiazole + ADP + H+ | cytosol | 2.5.1.3, 2.7.1.50 | P40386 | -
thiamine-phosphate kinase | ATP + TMP -> ADP + TDP | cytosol | - | - | -
thiazole phosphate synthesis (ribose 5-phosphate) | H+ + L-cysteine + L-glycine + O-acetyl-L-homoserine + ribose-5-phosphate -> 4-methyl-5-(2-phosphonooxyethyl)thiazole + acetate + ammonium + CO2 + gamma-aminobutyrate + 3 H2O + pyruvate | cytosol | - | - | -
thiazole phosphate synthesis (xylulose 5-phosphate) | D-xylulose 5-phosphate + H+ + L-cysteine + L-glycine + O-acetyl-L-homoserine -> 4-methyl-5-(2-phosphonooxyethyl)thiazole + acetate + ammonium + CO2 + gamma-aminobutyrate + 3 H2O + pyruvate | cytosol | - | - | -
L-cysteine:sulfur-acceptor sulfurtransferase | (sulfur carrier)-H + L-cysteine <-> L-alanine + (sulfur carrier)-SH | mitochondrion | 2.8.1.7 | Q10104 or O74351 | -
Thiamine thiazole synthase (Thiazole biosynthetic enzyme) | L-glycine + NAD + Sulfur donor <-> 3 H2O + nicotinamide + ADP-5-ethyl-4-methylthiazole-2-carboxylate | cytosol | - | P40998 | -

Genes: P40386, O94265, Q9USL6, O60172, Q01682, P08091, P36597, Q10104, O74351, P40998

Subsystem: Thiamine metabolism